AGORA2 Enterococcus faecium HM1074: Galactose metabolism
Organism: Enterococcus faecium HM1074
10 reactions and 14 genes.

- H2O + Lactose 6-phosphate <=> 6-Phospho-D-galactose + D-glucose in the cytosol. 6-phospho-beta-galactosidase (EC 3.2.1.85), no gene assigned.
- H2O + Lactose 6-phosphate <=> 6-Phospho-D-galactose + beta D-glucose in the cytosol. 6-phospho-beta-galactosidase (EC 3.2.1.85), encoded by SIE_RS08455 or SIE_RS03840.
- 6-Phospho-D-galactose <=> D-Tagatose 6-phosphate in the cytosol. galactose-6-phosphate isomerase (EC 5.3.1.26), encoded by SIE_RS08425 or SIE_RS08430.
- H2O + Lactose => D-Galactose + D-glucose in the cytosol. b-galactosidase (EC 3.2.1.23), encoded by SIE_RS08680 or SIE_RS08685.
- ATP + D-Galactose => ADP + D-galactopyranose 1-phosphate + H+ in the cytosol. Galactokinase (EC 2.7.1.6), encoded by SIE_RS05940.
- D-galactopyranose 1-phosphate + H+ + UTP <=> Diphosphate + UDP-D-galactose(2-) in the cytosol. Galactose-1-Phosphate Uridylyltransferase (EC 2.7.7.10, 2.7.7.64), encoded by SIE_RS12965.
- UDPglucose <=> UDP-D-galactose(2-) in the cytosol. UDPglucose 4-Epimerase (EC 5.1.3.2), encoded by SIE_RS12970 or SIE_RS06440.
- D-galactopyranose 1-phosphate + UDPglucose <=> D-Glucose 1-phosphate + UDP-D-galactose(2-) in the cytosol. UDPglucose-Hexose-1-Phosphate Uridylyltransferase (EC 2.7.7.12), no gene assigned.
- D-Glucose 1-phosphate + H+ + UTP <=> Diphosphate + UDPglucose in the cytosol. UTP-Glucose-1-Phosphate Uridylyltransferase (EC 2.7.7.9), encoded by SIE_RS10040 or SIE_RS13760.
- D-Tagatose 1,6-biphosphate <=> Dihydroxyacetone phosphate + Glyceraldehyde 3-phosphate in the cytosol. Tagatose-bisphosphate aldolase (EC 4.1.2.40), encoded by SIE_RS13500 or SIE_RS08440.